One subsystem of 46506.2062 (emmamglass/Bacterial_Pathogens_GENRE_Database), a genome-scale metabolic model of Bacteroides stercoris: 5 reactions and 8 genes.
The model file names no subsystems; reactions are grouped by the subsystem or pathway that their identifiers have in BiGG, VMH, KEGG or MetaCyc, so a group may be only a fragment of its pathway.
The model names genes by KEGG entries, such as mew:MSWAN_2151. These are probably homologs, not this organism's own genes.

1. Hydroxylamine Reductase (Nadh), EC 1.7.1.10, 1.7.99.1
   Hydroxylamine + NADH + 2 H+ => H2O + NAD + NH3  (cytosol)
   Genes: mew:MSWAN_2151

2. ATP:carbamate phosphotransferase, EC 2.7.2.2
   Carbamate + ATP <=> ADP + Carbamoylphosphate  (cytosol)
   Genes: bun:Bun01g_28840 or bhl:Bache_0155 or bsa:Bacsa_3558 or haxi:HAALTHF_04080n

3. ethylnitronate:oxygen 2-oxidoreductase (nitrite-forming), EC 1.13.12.16
   Ethylnitronate + O2 + H+ + FMNH2 <=> H2O + FMN + Acetaldehyde + Nitrite  (cytosol)
   Genes: bao:BAMF_2926

4. ammonium-hydroxide:NADP+ oxidoreductase, EC 1.7.1.4
   Nitrite + 3 NADH + 4 H+ => NH4OH + H2O + 3 NAD  (cytosol)
   Genes: dal:Dalk_2354

5. reduced ferredoxin:dinitrogen oxidoreductase (ATP-hydrolysing), EC 1.18.6.1
   N2 + 16 H2O + 16 ATP + 8 Reducedferredoxin <=> 16 ADP + 16 Phosphate + 2 NH3 + 6 H+ + 8 Oxidizedferredoxin + H2  (cytosol)
   Genes: mvn:Mevan_1152

Genes: dal:Dalk_2354, mew:MSWAN_2151, bun:Bun01g_28840, bhl:Bache_0155, bsa:Bacsa_3558, haxi:HAALTHF_04080n, bao:BAMF_2926, mvn:Mevan_1152

Subsystem: Nitrogen metabolism